One subsystem of AGORA2 Acinetobacter pittii TG6411, a genome-scale metabolic model of Acinetobacter pittii TG6411, version 2.01: 3 reactions and 10 genes.

reaction | equation | compartment | EC | gene rule | PMID
Superoxide Dismutase | 2 H+ + 2 superoxide → Hydrogen peroxide + O2 | cytosol | 1.15.1.1 | B801_RS0101760 or B801_RS0118515 | -
hydrogen peroxide reductase (thioredoxin) | Hydrogen peroxide + Reduced thioredoxin → 2 H2O + Oxidized thioredoxin | cytosol | 1.11.1.7 | B801_RS0113505 or B801_RS0116755 | -
Hydrogen-Peroxide:Hydrogen-Peroxide Oxidoreductase Ec:1.11.1.6 | 2 Hydrogen peroxide → 2 H2O + O2 | cytosol | 1.11.1.6 | (WP_017398847.1 or B801_RS0113715 or WP_017399958.1 or B801_RS0103270 or B801_RS0104245 or B801_RS0106315) or (WP_017399958.1 or B801_RS0113715 or WP_017398847.1 or B801_RS0106315 or B801_RS0103270 or B801_RS0104245) | -

Genes: B801_RS0101760, B801_RS0118515, B801_RS0113505, B801_RS0116755, WP_017398847.1, B801_RS0113715, WP_017399958.1, B801_RS0103270, B801_RS0104245, B801_RS0106315

Subsystem: ROS detoxification